Cardiolipin Biosynthesis CL(a-13:0/14:0/i-18:0/23:0) (SMP0309662)

Organism: Mus musculus
Category: Metabolite Pathway / Metabolic

Reactions among these elements:
1. Dihydroxyacetone phosphate + NADH => Glycerol 3-phosphate + NAD; enzyme: Glycerol-3-phosphate dehydrogenase [NAD(+)], cytoplasmic (Gpd1)
2. Anteisotridecanoyl-CoA + Glycerol 3-phosphate => Coenzyme A + LysoPA(a-13:0/0:0); enzyme: Glycerol-3-phosphate acyltransferase

Proteins:
Glycerol-3-phosphate dehydrogenase [NAD(+)], cytoplasmic (Gpd1, P13707); Glycerol-3-phosphate dehydrogenase [NAD(+)], cytoplasmic (Gpd1, Q5DTS5); 1-Acyl-sn-glycerol-3-phosphate acyltransferase epsilon (Agpat5, Q9D1E8); 1-acyl-sn-glycerol-3-phosphate acyltransferase epsilon (Agpat5, Q8CGN6); Phosphatidate cytidylyltransferase 2 (Cds2, Q99L43); Phosphatidate cytidylyltransferase 2 (Cds2, Q6NSU1); CDP-diacylglycerol--glycerol-3-phosphate 3-phosphatidyltransferase, mitochondrial (Pgs1, Q8BHF7); CDP-diacylglycerol--glycerol-3-phosphate 3-phosphatidyltransferase, mitochondrial (Pgs1, Q8R4R7); Phosphatidylglycerophosphatase and protein-tyrosine phosphatase 1 (Ptpmt1, Q66GT5); Phosphatidylglycerophosphatase and protein-tyrosine phosphatase 1 (Ptpmt1, Q9D622); Glycerol-3-phosphate acyltransferase; Cardiolipin synthase

Genes in the diagram:
Gpam, Crls1

Metabolites:
Anteisotridecanoyl-CoA; Coenzyme A; Cytidine monophosphate; Cytidine triphosphate; Dihydroxyacetone phosphate; Glycerol 3-phosphate; Hydrogen Ion; LysoPA(a-13:0/0:0); NAD; NADH; PG(16:0/16:0); Phosphate; Pyrophosphate; Tetradecanoyl-CoA ; Water

Description:
Cardiolipin (CL) is an important component of the inner mitochondrial membrane where it constitutes about 20% of the total lipid composition. It is essential for the optimal function of numerous enzymes that are involved in mitochondrial energy metabolism (Wikipedia). Cardiolipin biosynthesis occurs mainly in the mitochondria, but there also exists an alternative synthesis route for CDP-diacylglycerol that takes place in the endoplasmic reticulum. This second route may supplement this pathway. All membrane-localized enzymes are coloured dark green in the image. First, dihydroxyacetone phosphate (or glycerone phosphate) from glycolysis is used by the cytosolic enzyme glycerol-3-phosphate dehydrogenase [NAD(+)] to synthesize sn-glycerol 3-phosphate. Second, the mitochondrial outer membrane enzyme glycerol-3-phosphate acyltransferase esterifies an acyl-group to the sn-1 position of sn-glycerol 3-phosphate to form 1-acyl-sn-glycerol 3-phosphate (lysophosphatidic acid or LPA). Third, the enzyme 1-acyl-sn-glycerol-3-phosphate acyltransferase converts LPA into phosphatidic acid (PA or 1,2-diacyl-sn-glycerol 3-phosphate) by esterifying an acyl-group to the sn-2 position of the glycerol backbone. PA is then transferred to the inner mitochondrial membrane to continue cardiolipin synthesis. Fourth, magnesium-dependent phosphatidate cytidylyltransferase catalyzes the conversion of PA into CDP-diacylglycerol. Fifth, CDP-diacylglycerol--glycerol-3-phosphate 3-phosphatidyltransferase synthesizes phosphatidylglycerophosphate (PGP). Sixth, phosphatidylglycerophosphatase and protein-tyrosine phosphatase dephosphorylates PGP to form phosphatidylglycerol (PG). Last, cardiolipin synthase catalyzes the synthesis of cardiolipin by transferring a phosphatidyl group from a second CDP-diacylglycerol to PG. It requires a divalent metal cation cofactor.

References:
PMID 3027100, PMID 3755721, PMID 3015943, PMID 1721057, PMID 16682971, PMID 16141072